P1_F1 (Mvgnu/glyclact): Alternate Carbon source
Organism: an organism or community that the file does not name
3 reactions and 3 genes.
The model file names no subsystems; reactions are grouped by the subsystem or pathway that their identifiers have in BiGG, VMH, KEGG or MetaCyc, so a group may be only a fragment of its pathway.

reaction | equation | compartment | EC | gene rule | PMID
D Galactosamine transport via PEPPyr  periplasm | D Galactosamine C6H13NO5 [periplasm] + Phosphoenolpyruvate [cytosol] → D Galactosamine 6 phosphate C6H14NO8P [cytosol] + Pyruvate [cytosol] | several | - | AFOLCCFP_01059 | -
N Acetyl D Galactosamine 6 phosphate isomerase | D Galactosamine 6 phosphate C6H14NO8P + H2O → Ammonium + D-Tagatose 6-phosphate | cytosol | 5.3.1.- | AFOLCCFP_01863 | -
Raffinose hydrolase | H2O + Raffinose → D-Fructose + Melibiose | periplasm | 3.2.1.26 | AFOLCCFP_02761 | -